Cholesterol metabolism in an organism or community that the file does not name
Subsystem of tmpcompute (MatheusAmorim7/archivesforfastcore), a genome-scale metabolic model of an organism or community that the file does not name. It holds 4 reactions.
The model file names no subsystems; reactions are grouped by the subsystem or pathway that their identifiers have in BiGG, VMH, KEGG or MetaCyc, so a group may be only a fragment of its pathway.

1. Farnesyl-Diphosphate:Farnesyl-Diphosphate Farnesyltransferase
   2 Farnesyl-PP(r) ⇌ PPi(r) + Presqualene-PP(r)  (golErMi)

2. Presqualene Diphosphate:Farnesyl-Diphosphate Farnesyltransferase
   Presqualene-PP(r) + NADPH(r) ⇌ PPi(r) + Squalene(r) + NADP+(r)  (golErMi)

3. Lanosterol D24-reductase Biosynthesis of steroids EC:1.3.1.72
   Lathosterol(r) + NADP+(r) ⇌ 5alpha-Cholesta-7,24-dien-3beta-ol(r) + NADPH(r)  (golErMi)

4. r0488
   (R)-Mevalonate(c) + CoA(c) + 2 NADP+(c) ⇌ HMG-CoA(c) + 2 NADPH(c)  (cyto)